One subsystem of BiGGr 562_63820, a genome-scale metabolic model of Escherichia coli (genome 562.63820): 54 reactions and 40 genes.
The model file names no subsystems; reactions are grouped by the subsystem or pathway that their identifiers have in BiGG, VMH, KEGG or MetaCyc, so a group may be only a fragment of its pathway.

1. phosphoglucosamine mutase, EC 5.4.2.10
   alpha-D-glucosamine 1-phosphate(1-) ⇌ alpha-D-glucosamine 6-phosphate(1-)  (cytosol)
   Genes: NKCNECJK_00548

2. glutamate racemase, EC 5.1.1.3
   D-glutamate(1-) ⇌ L-glutamate(1-)  (cytosol)
   Genes: NKCNECJK_04394

3. glucosamine-1-phosphate N-acetyltransferase, EC 2.3.1.157, 2.3.1.4
   acetyl-CoA(4-) + alpha-D-glucosamine 1-phosphate(1-) → N-acetyl-alpha-D-glucosamine 1-phosphate(2-) + coenzyme A(4-) + hydron  (cytosol)
   Genes: NKCNECJK_04660

4. UDP-N-acetylglucosamine diphosphorylase, EC 2.7.7.23
   N-acetyl-alpha-D-glucosamine 1-phosphate(2-) + hydron + UTP(4-) → diphosphate(3-) + UDP-N-acetyl-alpha-D-glucosamine(2-)  (cytosol)
   Genes: NKCNECJK_04660

5. UDP-N-acetylglucosamine 2-epimerase, EC 5.1.3.14
   UDP-N-acetyl-alpha-D-glucosamine(2-) ⇌ UDP-N-acetyl-alpha-D-mannosamine(2-)  (cytosol)
   Genes: NKCNECJK_04609

6. UDP-N-acetyl-D-mannosamine oxidoreductase, EC 1.1.1.336
   water + 2 NAD(1-) + UDP-N-acetyl-alpha-D-mannosamine(2-) → 3 hydron + 2 NADH(2-) + UDP-N-acetyl-alpha-D-mannosaminouronate(3-)  (cytosol)
   Genes: NKCNECJK_04608

7. GDP-4-oxo-L-fucose reductase, EC 1.1.1.271
   GDP-4-dehydro-6-deoxy-alpha-D-mannose(2-) + hydron + NADPH(4-) → GDP-beta-L-fucose(2-) + NADP(3-)  (cytosol)
   Genes: NKCNECJK_01782

8. glucose-1-phosphate thymidylyltransferase, EC 2.7.7.24
   dTTP(4-) + D-glucopyranose 1-phosphate(2-) + hydron → dTDP-alpha-D-glucose(2-) + diphosphate(3-)  (cytosol)
   Genes: NKCNECJK_01795 or NKCNECJK_04606

9. dTDPglucose 4,6-dehydratase, EC 4.2.1.46
   dTDP-alpha-D-glucose(2-) → dTDP-4-dehydro-6-deoxy-alpha-D-glucose(2-) + water  (cytosol)
   Genes: NKCNECJK_04607 or NKCNECJK_01793

10. dTDP-4-dehydrorhamnose 3,5-epimerase, EC 5.1.3.13
   dTDP-4-dehydro-6-deoxy-alpha-D-glucose(2-) → dTDP-4-dehydro-beta-L-rhamnose(2-)  (cytosol)
   Genes: GAP

11. dTDP-4-dehydrorhamnose reductase, EC 1.1.1.133
   dTDP-4-dehydro-beta-L-rhamnose(2-) + hydron + NADPH(4-) → dTDP-6-deoxy-beta-L-mannose(2-) + NADP(3-)  (cytosol)
   Genes: NKCNECJK_01794

12. UDP-N-acetylenolpyruvoylglucosamine reductase, EC 1.3.1.98
   hydron + NADPH(4-) + UDP-N-acetyl-3-O-(1-carboxylatovinyl)-alpha-D-glucosamine(3-) → NADP(3-) + UDP-N-acetyl-alpha-D-muramate(3-)  (cytosol)
   Genes: NKCNECJK_04389

13. UDP-N-acetylmuramoyl-L-alanine synthetase, EC 6.3.2.8
   L-alanine + ATP(4-) + UDP-N-acetyl-alpha-D-muramate(3-) → ADP(3-) + hydron + hydrogenphosphate + UDP-N-acetylmuramoyl-L-alaninate(3-)  (cytosol)
   Genes: NKCNECJK_03808

14. D-alanine-D-alanine ligase (reversible), EC 6.3.2.4
   2 D-alanine + ATP(4-) ⇌ ADP(3-) + D-alanyl-D-alanine zwitterion + hydron + hydrogenphosphate  (cytosol)
   Genes: NKCNECJK_03529 or NKCNECJK_03807

15. UDP-N-acetylmuramoyl-L-alanyl-D-glutamyl-meso-2,6-diaminopimeloyl-D-alanyl-D-alanine synthetase, EC 6.3.2.10
   D-alanyl-D-alanine zwitterion + ATP(4-) + UDP-N-acetyl-alpha-D-muramoyl-L-alanyl-D-gamma-glutamyl-meso-2,6-diaminoheptanedioate(4-) → ADP(3-) + hydron + hydrogenphosphate + UDP-N-acetylmuramoyl-L-alanyl-gamma-D-glutamyl-meso-2,6-diaminopimeloyl-D-alanyl-D-alaninate(4-)  (cytosol)
   Genes: NKCNECJK_03813

16. UTP-glucose-1-phosphate uridylyltransferase (irreversible), EC 2.7.7.64, 2.7.7.9
   D-glucopyranose 1-phosphate(2-) + hydron + UTP(4-) → diphosphate(3-) + UDP-alpha-D-glucose(2-)  (cytosol)
   Genes: NKCNECJK_01792

17. UDPglucose 6-dehydrogenase, EC 1.1.1.22
   water + 2 NAD(1-) + UDP-alpha-D-glucose(2-) → 3 hydron + 2 NADH(2-) + UDP-alpha-D-glucuronate(3-)  (cytosol)
   Genes: NKCNECJK_00768

18. mannose-1-phosphate guanylyltransferase (GDP), EC 2.7.7.22
   GDP(3-) + hydron + alpha-D-mannose 1-phosphate(2-) → GDP-alpha-D-mannose(2-) + hydrogenphosphate  (cytosol)
   Genes: NKCNECJK_01785

19. GDP-mannose mannosyl hydrolase
   GDP-alpha-D-mannose(2-) + water → GDP(3-) + hydron + D-mannopyranose  (cytosol)
   Genes: NKCNECJK_01783

20. GDP-mannose phyrophosphatase, EC 3.6.1.-, 3.6.1.21
   GDP-alpha-D-mannose(2-) + water → guanosine 5'-monophosphate(2-) + 2 hydron + alpha-D-mannose 1-phosphate(2-)  (cytosol)
   Genes: NKCNECJK_01390

21. undecaprenyl-phosphate glucose phosphotransferase
   ditrans,polycis-undecaprenyl phosphate(2-) + UDP-alpha-D-glucose(2-) ⇌ alpha-D-glucosyl ditrans,polycis-undecaprenyl diphosphate(2-) + uridine 5'-monophosphate(2-)  (cytosol)
   Genes: NKCNECJK_01787

22. phospho-N-acetylmuramoyl-pentapeptide-transferase (meso-2,6-diaminopimelate), EC 2.7.8.13
   ditrans,polycis-undecaprenyl phosphate(2-) + UDP-N-acetylmuramoyl-L-alanyl-gamma-D-glutamyl-meso-2,6-diaminopimeloyl-D-alanyl-D-alaninate(4-) → undecaprenyldiphospho-N-acetylmuramoyl-L-alanyl-D-gamma-glutamyl-meso-2,6-diaminopimeloyl-D-alanyl-D-alanine(4-) + uridine 5'-monophosphate(2-)  (cytosol)
   Genes: NKCNECJK_03812

23. UDP-N-acetylglucosamine-N-acetylmuramyl-(pentapeptide)pyrophosphoryl-undecaprenol N-acetylglucosamine transferase, EC 2.4.1.227
   UDP-N-acetyl-alpha-D-glucosamine(2-) + undecaprenyldiphospho-N-acetylmuramoyl-L-alanyl-D-gamma-glutamyl-meso-2,6-diaminopimeloyl-D-alanyl-D-alanine(4-) → hydron + undecaprenyldiphospho-N-acetyl-(N-acetylglucosaminyl)muramoyl-L-alanyl-D-gamma-glutamyl-meso-2,6-diaminopimeloyl-D-alanyl-D-alanine(4-) + UDP(3-)  (cytosol)
   Genes: NKCNECJK_03809

24. UDP-N-acetylmuramoyl-L-alanyl-D-glutamate synthetase, EC 6.3.2.9
   ATP(4-) + D-glutamate(1-) + UDP-N-acetylmuramoyl-L-alaninate(3-) → ADP(3-) + hydron + hydrogenphosphate + UDP-N-acetyl-alpha-D-muramoyl-L-alanyl-D-glutamate(4-)  (cytosol)
   Genes: NKCNECJK_03811

25. UDP-N-acetylmuramoyl-L-alanyl-D-glutamyl-meso-2,6-diaminopimelate synthetase, EC 6.3.2.13
   meso-2,6-diaminopimelic acid dizwitterion + ATP(4-) + UDP-N-acetyl-alpha-D-muramoyl-L-alanyl-D-glutamate(4-) → ADP(3-) + hydron + hydrogenphosphate + UDP-N-acetyl-alpha-D-muramoyl-L-alanyl-D-gamma-glutamyl-meso-2,6-diaminoheptanedioate(4-)  (cytosol)
   Genes: NKCNECJK_03814

26. UDP-N-acetyl-D-mannosaminuronic acid transferase, EC 2.4.1.180
   UDP-N-acetyl-alpha-D-mannosaminouronate(3-) + N-acetyl-alpha-D-glucosaminyl-1-diphospho-ditrans,polycis-undecaprenol(2-) → hydron + UDP(3-) + beta-D-ManNAcA-(1->4)-alpha-D-GlcNAc-1-diphospho-ditrans,polycis-undecaprenol(3-)  (cytosol)
   Genes: NKCNECJK_04600

27. UDP-N-acetylglucosamine:undecaprenylphosphate N-acetylglucosamine -1-phosphate transferase
   UDP-N-acetyl-alpha-D-glucosamine(2-) + ditrans,polycis-undecaprenyl phosphate(2-) → uridine 5'-monophosphate(2-) + N-acetyl-alpha-D-glucosaminyl-1-diphospho-ditrans,polycis-undecaprenol(2-)  (cytosol)
   Genes: NKCNECJK_04611

28. fatty-acid-CoA ligase (hexadecanoate transport via vectoral Co-A coupling)
   ATP(4-) [cytosol] + coenzyme A(4-) [cytosol] + hydron [periplasm] + hexadecanoate [periplasm] → adenosine 5'-monophosphate(2-) [cytosol] + hydron [cytosol] + palmitoyl-CoA(4-) [cytosol] + diphosphate(3-) [cytosol]
   Genes: NKCNECJK_02228 or NKCNECJK_02127

29. fatty-acid-CoA thioesterase (hexadecanoate), EC 3.1.2.2, 3.1.2.22
   water + palmitoyl-CoA(4-) → coenzyme A(4-) + hydron + hexadecanoate  (cytosol)
   Genes: NKCNECJK_03453

30. fatty-acid-CoA ligase (octadecanoate transport via vectoral Co-A coupling)
   ATP(4-) [cytosol] + coenzyme A(4-) [cytosol] + hydron [periplasm] + octadecanoate [periplasm] → adenosine 5'-monophosphate(2-) [cytosol] + hydron [cytosol] + diphosphate(3-) [cytosol] + stearoyl-CoA(4-) [cytosol]
   Genes: NKCNECJK_02228 or NKCNECJK_02127

31. fatty-acid-CoA thioesterase (octadecanoate), EC 3.1.2.2
   water + stearoyl-CoA(4-) → coenzyme A(4-) + hydron + octadecanoate  (cytosol)
   Genes: NKCNECJK_03453

32. fatty-acid-CoA ligase (octanoate transport via vectoral Co-A coupling)
   ATP(4-) [cytosol] + coenzyme A(4-) [cytosol] + hydron [periplasm] + octanoate [periplasm] → adenosine 5'-monophosphate(2-) [cytosol] + hydron [cytosol] + octanoyl-CoA(4-) [cytosol] + diphosphate(3-) [cytosol]
   Genes: NKCNECJK_02127 or NKCNECJK_02228

33. fatty-acid-CoA thioesterase (octanoate)
   water + octanoyl-CoA(4-) → coenzyme A(4-) + hydron + octanoate  (cytosol)
   Genes: NKCNECJK_03453

34. fatty-acid-CoA ligase (hexanoate transport via vectoral Co-A coupling)
   ATP(4-) [cytosol] + coenzyme A(4-) [cytosol] + hydron [periplasm] + hexanoate [periplasm] → adenosine 5'-monophosphate(2-) [cytosol] + hydron [cytosol] + hexanoyl-CoA(4-) [cytosol] + diphosphate(3-) [cytosol]
   Genes: NKCNECJK_02127 or NKCNECJK_02228

35. fatty-acid-CoA thioesterase (hexanoate)
   water + hexanoyl-CoA(4-) → coenzyme A(4-) + hydron + hexanoate  (cytosol)
   Genes: NKCNECJK_03453

36. fatty-acid-CoA ligase (decanoate transport via vectoral Co-A coupling)
   ATP(4-) [cytosol] + coenzyme A(4-) [cytosol] + decanoate [periplasm] + hydron [periplasm] → adenosine 5'-monophosphate(2-) [cytosol] + decanoyl-CoA(4-) [cytosol] + hydron [cytosol] + diphosphate(3-) [cytosol]
   Genes: NKCNECJK_02127 or NKCNECJK_02228

37. fatty-acid-CoA thioesterase (decanoate), EC 3.1.2.2
   decanoyl-CoA(4-) + water → coenzyme A(4-) + decanoate + hydron  (cytosol)
   Genes: NKCNECJK_03453

38. fatty-acid-CoA ligase (dodecanoate transport via vectoral Co-A coupling)
   ATP(4-) [cytosol] + coenzyme A(4-) [cytosol] + dodecanoate [periplasm] + hydron [periplasm] → adenosine 5'-monophosphate(2-) [cytosol] + lauroyl-CoA(4-) [cytosol] + hydron [cytosol] + diphosphate(3-) [cytosol]
   Genes: NKCNECJK_02228 or NKCNECJK_02127

39. fatty-acid-CoA thioesterase (dodecanoate), EC 3.1.2.2
   lauroyl-CoA(4-) + water → coenzyme A(4-) + dodecanoate + hydron  (cytosol)
   Genes: NKCNECJK_03453

40. fatty-acid-CoA ligase (tetradecanoate transport via vectoral Co-A coupling)
   ATP(4-) [cytosol] + coenzyme A(4-) [cytosol] + hydron [periplasm] + tetradecanoate [periplasm] → adenosine 5'-monophosphate(2-) [cytosol] + hydron [cytosol] + diphosphate(3-) [cytosol] + myristoyl-CoA(4-) [cytosol]
   Genes: NKCNECJK_02228 or NKCNECJK_02127

41. fatty-acid-CoA thioesterase (tetradecanoate), EC 3.1.2.2
   water + myristoyl-CoA(4-) → coenzyme A(4-) + hydron + tetradecanoate  (cytosol)
   Genes: NKCNECJK_03453

42. fatty-acid-CoA ligase (octadecenoate transport via vectoral Co-A coupling)
   ATP(4-) [cytosol] + coenzyme A(4-) [cytosol] + hydron [periplasm] + oleate [periplasm] → adenosine 5'-monophosphate(2-) [cytosol] + hydron [cytosol] + oleoyl-CoA(4-) [cytosol] + diphosphate(3-) [cytosol]
   Genes: NKCNECJK_02127 or NKCNECJK_02228

43. fatty-acid-CoA thioesterase (octadecenoate)
   water + oleoyl-CoA(4-) → coenzyme A(4-) + hydron + oleate  (cytosol)
   Genes: NKCNECJK_03453

44. fatty-acid-CoA ligase (tetradecenoate transport via vectoral Co-A coupling)
   ATP(4-) [cytosol] + coenzyme A(4-) [cytosol] + hydron [periplasm] + myristoleate [periplasm] → adenosine 5'-monophosphate(2-) [cytosol] + hydron [cytosol] + diphosphate(3-) [cytosol] + (9Z)-myristoleoyl-CoA(4-) [cytosol]
   Genes: NKCNECJK_02228 or NKCNECJK_02127

45. fatty-acid-CoA thioesterase (tetradecenoate)
   water + (9Z)-myristoleoyl-CoA(4-) → coenzyme A(4-) + hydron + myristoleate  (cytosol)
   Genes: NKCNECJK_03453

46. fatty-acid-CoA ligase (hexadecenoate transport via vectoral Co-A coupling)
   ATP(4-) [cytosol] + coenzyme A(4-) [cytosol] + hydron [periplasm] + palmitoleate [periplasm] → adenosine 5'-monophosphate(2-) [cytosol] + hydron [cytosol] + palmitoleoyl-CoA(4-) [cytosol] + diphosphate(3-) [cytosol]
   Genes: NKCNECJK_02127 or NKCNECJK_02228

47. fatty-acid-CoA thioesterase (hexadecenoate)
   water + palmitoleoyl-CoA(4-) → coenzyme A(4-) + hydron + palmitoleate  (cytosol)
   Genes: NKCNECJK_03453

48. glutamine-fructose-6-phosphate transaminase, EC 2.6.1.16
   beta-D-fructofuranose 6-phosphate(2-) + L-glutamine → alpha-D-glucosamine 6-phosphate(1-) + L-glutamate(1-)  (cytosol)
   Genes: NKCNECJK_04661

49. Ethanolamine ammonia-lyase, EC 4.3.1.7
   ethanolaminium(1+) → acetaldehyde + ammonium  (cytosol)
   Genes: NKCNECJK_01407 and NKCNECJK_01408

50. myo-inositol 1-phosphatase, EC 3.1.3.25
   water + 1D-myo-inositol 1-phosphate(2-) → myo-inositol + hydrogenphosphate  (cytosol)
   Genes: NKCNECJK_01322

51. undecaprenyl-diphosphatase
   water + ditrans,polycis-undecaprenyl diphosphate(3-) → hydron + hydrogenphosphate + ditrans,polycis-undecaprenyl phosphate(2-)  (cytosol)
   Genes: NKCNECJK_03085 or NKCNECJK_02602 or NKCNECJK_00659

52. undecaprenyl-diphosphatase (periplasm)
   water + ditrans,polycis-undecaprenyl diphosphate(3-) → hydron + hydrogenphosphate + ditrans,polycis-undecaprenyl phosphate(2-)  (periplasm)
   Genes: NKCNECJK_02602 or NKCNECJK_00659 or NKCNECJK_03085

53. 5-keto-4-deoxyuronate isomerase
   5-dehydro-4-deoxy-D-glucuronate → 3-deoxy-D-glycero-hexo-2,5-diulosonate  (cytosol)
   Genes: NKCNECJK_01002

54. UDPgalactopyranose mutase, EC 5.4.99.9
   UDP-alpha-D-galactose(2-) → UDP-alpha-D-galactofuranose(2-)  (cytosol)
   Genes: GAP

Subsystem: Cell Envelope Biosynthesis